One subsystem of Aliivibrio_sp_A11_bc57_testmultiplegenomes (TheMEMOLab/SalmonMicrobialGenomeAtlas_SMGA), a genome-scale metabolic model of an organism or community that the file does not name: 6 reactions and 17 genes.

reaction | equation | compartment | EC | gene rule | PMID
N-acetylglutamate synthase | Acetyl-CoA + L-glutamate -> N-acetyl-L-glutamate(2-) + CoA + H+ | cytosol | 2.3.1.1 | (Aliivibrio_sp._A11_bc57__testmultiplegenomes.RAST.CDS.3736 or Aliivibrio_sp._A11_bc57__testmultiplegenomes.RAST.CDS.3719 or Aliivibrio_sp._A11_bc57__testmultiplegenomes.RAST.CDS.2514 or Aliivibrio_sp._A11_bc57__testmultiplegenomes.RAST.CDS.3837 or Aliivibrio_sp._A11_bc57__testmultiplegenomes.RAST.CDS.1666) or (Aliivibrio_sp._A11_bc57__testmultiplegenomes.RAST.CDS.1168 or Aliivibrio_sp._A11_bc57__testmultiplegenomes.RAST.CDS.3796 or Aliivibrio_sp._A11_bc57__testmultiplegenomes.RAST.CDS.754 or Aliivibrio_sp._A11_bc57__testmultiplegenomes.RAST.CDS.806 or Aliivibrio_sp._A11_bc57__testmultiplegenomes.RAST.CDS.805 or Aliivibrio_sp._A11_bc57__testmultiplegenomes.RAST.CDS.3750 or Aliivibrio_sp._A11_bc57__testmultiplegenomes.RAST.CDS.759 or Aliivibrio_sp._A11_bc57__testmultiplegenomes.RAST.CDS.3809) | -
Acetylornithine deacetylase, reversible | N(2)-acetyl-L-ornithine + H2O <-> Acetate + Ornithine | cytosol | - | Aliivibrio_sp._A11_bc57__testmultiplegenomes.RAST.CDS.2510 | -
ornithine carbamoyltransferase | Carbamoyl phosphate + Ornithine <-> L-citrulline + H+ + phosphate | cytosol | 2.1.3.3 | Aliivibrio_sp._A11_bc57__testmultiplegenomes.RAST.CDS.1860 | -
Ornithine Decarboxylase | H+ + Ornithine -> CO2 + Putrescine | cytosol | 4.1.1.17 | Aliivibrio_sp._A11_bc57__testmultiplegenomes.RAST.CDS.3193 | -
N-acetyl-g-glutamyl-phosphate reductase | 2-acetamido-5-oxopentanoate + NADP+ + phosphate <-> N-acetyl-L-gamma-glutamyl phosphate(3-) + H+ + NADPH | cytosol | 1.2.1.38 | Aliivibrio_sp._A11_bc57__testmultiplegenomes.RAST.CDS.2511 | -
L-Glutamate 5-Semialdehyde Dehydratase (Spontaneous) | L-Glutamate 5-semialdehyde -> 1-Pyrroline-5-carboxylate + H2O + H+ | cytosol | - | - | -

Genes: Aliivibrio_sp._A11_bc57__testmultiplegenomes.RAST.CDS.3736, Aliivibrio_sp._A11_bc57__testmultiplegenomes.RAST.CDS.3719, Aliivibrio_sp._A11_bc57__testmultiplegenomes.RAST.CDS.2514, Aliivibrio_sp._A11_bc57__testmultiplegenomes.RAST.CDS.3837, Aliivibrio_sp._A11_bc57__testmultiplegenomes.RAST.CDS.1666, Aliivibrio_sp._A11_bc57__testmultiplegenomes.RAST.CDS.1168, Aliivibrio_sp._A11_bc57__testmultiplegenomes.RAST.CDS.3796, Aliivibrio_sp._A11_bc57__testmultiplegenomes.RAST.CDS.754, Aliivibrio_sp._A11_bc57__testmultiplegenomes.RAST.CDS.806, Aliivibrio_sp._A11_bc57__testmultiplegenomes.RAST.CDS.805, Aliivibrio_sp._A11_bc57__testmultiplegenomes.RAST.CDS.3750, Aliivibrio_sp._A11_bc57__testmultiplegenomes.RAST.CDS.759, Aliivibrio_sp._A11_bc57__testmultiplegenomes.RAST.CDS.3809, Aliivibrio_sp._A11_bc57__testmultiplegenomes.RAST.CDS.2510, Aliivibrio_sp._A11_bc57__testmultiplegenomes.RAST.CDS.2511, Aliivibrio_sp._A11_bc57__testmultiplegenomes.RAST.CDS.1860, Aliivibrio_sp._A11_bc57__testmultiplegenomes.RAST.CDS.3193

Subsystem: Urea cycle